AGORA2 Klebsiella pneumoniae VAKPC270: Reactions with no subsystem
Organism: Klebsiella pneumoniae VAKPC270
1 reaction.

- 0.0030965 10-Formyltetrahydrofolate + 0.0030965 2-Demethylmenaquinone 8 + 0.0030965 5-Methyltetrahydrofolate + 0.0030965 acyl carrier protein + 0.025011 Peptidoglycan polymer (n subunits) + 0.0030965 Adenosylcobalamin + 0.42793 L-alanine + 0.0030965 S-Adenosyl-L-methionine + 0.2467 L-arginine + 0.20083 L-asparagine + 0.20083 L-aspartate + 40.1102 ATP + 0.0030965 calcium(2+) + 0.0030965 Chloride + 0.010648 cardiolipin (tetraoctadecanoyl, n-C18:0) + 0.010648 cardiolipin (14-methyl-hexadecanoyl, anteiso-C17) + 0.010648 cardiolipin (15-methyl-hexadecanoyl, iso-C17) + 0.0030965 CoA + 0.0030965 Co2+ + 0.025011 core oligosaccharide lipid A + 0.084104 CTP + 0.0030965 Cu2+ + 0.076147 L-cysteine + 0.013713 dATP + 0.018326 dCTP + 0.018326 dGTP + DNA replication + 0.02504 dTDP-L-rhamnose + 0.013713 dTTP + 0.0030965 FAD + 0.0030965 Fe2+ + 0.0030965 Fe3+ + 0.21909 L-glutamine + 0.21909 L-glutamate + 0.50987 Glycine + 0.0030965 Reduced glutathione + 0.13541 GTP + 35.5403 H2O + 0.079264 L-histidine + 0.2418 L-isoleucine + 0.0030965 potassium + 0.02504 KDO(2)-lipid IV(A) with laurate + 0.37539 L-leucine + 0.28544 L-lysine + 0.1278 L-methionine + 0.0030965 magnesium + 0.0030965 Mn2+ + 0.0030965 Menaquinone 8 + 0.0030965 NAD+ + 0.0030965 NADP+ + 0.010648 phosphatidylethanolamine (dioctadecanoyl, n-C18:0) + 0.010648 Phosphatidylethanolamine (14-methyl-hexadecanoyl, anteiso-C17) + 0.010648 Phosphatidylethanolamine (15-methyl-hexadecanoyl, iso-C17) + 0.010648 Phosphatidylglycerol (dioctadecanoyl, n-C18:0) + 0.010648 Phosphatidylglycerol (14-methyl-hexadecanoyl, anteiso-C17) + 0.010648 Phosphatidylglycerol (15-methyl-hexadecanoyl, iso-C17) + 0.15452 L-phenylalanine + 0.0030965 Protoheme + 0.18435 L-proline + Protein biosynthesis + 0.0030965 Putrescine + 0.0030965 Pyridoxal 5-phosphate + 0.0030965 Ubiquinone-8 + 0.0030965 Riboflavin + RNA transcription + 0.17946 L-serine + 0.0030965 Siroheme + 0.0030965 sulfate + 0.0030965 Spermidine + 0.0030965 5,6,7,8-Tetrahydrofolate + 0.0030965 Thiamine diphosphate + 0.21107 L-threonine + 0.047202 L-tryptophan + 0.12068 L-tyrosine + 0.025011 Undecaprenyl diphosphate + 0.090832 UTP + 0.35223 L-valine + 0.0030965 Zinc => 0.025011 Peptidoglycan polymer (n-1 subunits) + 40 ADP + 0.0030965 apoprotein + Produced biomass + 0.0030965 Cobinamide + 0.0030965 5,6-Dimethylbenzimidazole + 40 H+ + 39.9969 phosphate + 0.4846 Diphosphate in the cytoplasm. bio1, no gene assigned.